# Metabolic pathways - Gordonia otitidis (part 9 of 9)
KEGG pathway goi01100
Organism: Gordonia otitidis (Prokaryotes > Bacteria > Actinomycetota > Gordonia)
Projected from a reference pathway through KEGG orthologs, so not all of it need apply to this organism.

## Further reactions
R-S-Cysteinylglycine <=> S-Substituted L-cysteine. R-S-Cysteinylglycine + H2O <=> S-Substituted L-cysteine + Glycine (R04951, EC 3.4.11.1, 3.4.11.2). Catalysed by leucyl aminopeptidase: LK459_19150; aminopeptidase N: pepN.
Glutathione disulfide <=> Glutathione. Hydrogen peroxide + 2 Glutathione <=> Glutathione disulfide + 2 H2O (R00274, EC 1.11.1.9). Catalysed by glutathione peroxidase: LK459_05485, LK459_12865.
L-Fuculose 1-phosphate <=> Glycerone phosphate. L-Fuculose 1-phosphate <=> Glycerone phosphate + (S)-Lactaldehyde (R02262, EC 4.1.2.17). Catalysed by L-fuculose-phosphate aldolase: LK459_16735.
Nitroalkane <=> Nitrite. Ethylnitronate + Oxygen + Reduced FMN <=> Acetaldehyde + Nitrite + FMN + H2O (R00025, EC 1.13.12.16). Catalysed by nitronate monooxygenase: LK459_10320.
Peptide <=> L-Proline. Peptide + H2O <=> L-Proline + Peptide (R00135, EC 3.4.11.5). Catalysed by proline iminopeptidase: pip (LK459_19040).
L-Asparagine <=> L-Aspartate. L-Asparagine + H2O <=> L-Aspartate + Ammonia (R00485, EC 3.5.1.1). Catalysed by L-asparaginase: LK459_19500.
Formamide <=> Ammonia. Formamide + H2O <=> Formate + Ammonia (R00524, EC 3.5.1.49). Catalysed by formamidase: LK459_01355.
L-Asparagine <=> L-Aspartate. ATP + L-Aspartate + L-Glutamine + H2O <=> AMP + Diphosphate + L-Asparagine + L-Glutamate (R00578, EC 6.3.5.4). Catalysed by asparagine synthase (glutamine-hydrolysing): LK459_15920, asnB (LK459_19200).
ITP <=> IMP. ITP + H2O <=> IMP + Diphosphate (R00720, EC 3.6.1.66). Catalysed by XTP/dITP diphosphohydrolase: rdgB; nucleoside triphosphate diphosphatase: LK459_03015.
ITP <=> IDP. ATP + IDP <=> ADP + ITP (R00722, EC 2.7.4.6). Catalysed by nucleoside-diphosphate kinase: ndk.
Ethanol <=> Acetaldehyde. Ethanol + NADP+ <=> Acetaldehyde + NADPH + H+ (R00746, EC 1.1.1.2). Catalysed by alcohol dehydrogenase (NADP+): LK459_12845.
Ethanol <=> Acetaldehyde. Ethanol + NAD+ <=> Acetaldehyde + NADH + H+ (R00754, EC 1.1.1.1). Catalysed by S-(hydroxymethyl)glutathione dehydrogenase / alcohol dehydrogenase: LK459_05685, LK459_10235, LK459_12555, LK459_12630, LK459_12650, LK459_18870; alcohol dehydrogenase, propanol-preferring: adhP, LK459_10270, LK459_16845.
Mannitol <=> D-Fructose. Mannitol + NAD+ <=> D-Fructose + NADH + H+ (R00868, EC 1.1.1.67). Catalysed by mannitol 2-dehydrogenase: LK459_12735.
D-Sorbitol <=> D-Fructose. D-Sorbitol + NAD+ <=> D-Fructose + NADH + H+ (R00875, EC 1.1.1.14). Catalysed by L-iditol 2-dehydrogenase: LK459_12740.
Dolichyl phosphate D-mannose <=> GDP-mannose + Dolichyl phosphate. GDP-mannose + Dolichyl phosphate <=> GDP + Dolichyl phosphate D-mannose (R01009, EC 2.4.1.83). Catalysed by dolichol-phosphate mannosyltransferase: LK459_21290.
D-Ribose <=> D-Ribose 5-phosphate. ATP + D-Ribose <=> ADP + D-Ribose 5-phosphate (R01051, EC 2.7.1.15). Catalysed by ribokinase: LK459_10450.
Butanal <=> Butanoyl-CoA. Butanal + CoA + NAD+ <=> Butanoyl-CoA + NADH + H+ (R01172, EC 1.2.1.10). Catalysed by acetaldehyde dehydrogenase: LK459_05120, LK459_10070.
O-Acetyl-L-homoserine <=> L-Homocysteine. O-Acetyl-L-homoserine + Hydrogen sulfide <=> L-Homocysteine + Acetate (R01287, EC 2.5.1.49). Catalysed by O-acetylhomoserine (thiol)-lyase: LK459_01905.
5-Methylcytosine <=> Thymine. 5-Methylcytosine + H2O <=> Thymine + Ammonia (R01411, EC 3.5.4.1). Catalysed by cytosine/creatinine deaminase: LK459_17440.
Cob(I)alamin <=> Cobamide coenzyme. ATP + Cob(I)alamin <=> Triphosphate + Cobamide coenzyme (R01492, EC 2.5.1.17). Catalysed by cob(I)alamin adenosyltransferase: LK459_01075; cob(I)alamin adenosyltransferase: cobO.
Deoxycytidine <=> dCMP. dCMP + H2O <=> Deoxycytidine + Orthophosphate (R01664, EC 3.1.3.5). Catalysed by 5'-nucleotidase: LK459_06345; 5'/3'-nucleotidase: LK459_08985.
Pyridoxal <=> Pyridoxamine. Pyridoxamine + H2O + Oxygen <=> Pyridoxal + Ammonia + Hydrogen peroxide (R01710, EC 1.4.3.5). Catalysed by pyridoxamine 5'-phosphate oxidase: pdxH.
Pyridoxal <=> Pyridoxine. Pyridoxine + Oxygen <=> Pyridoxal + Hydrogen peroxide (R01711, EC 1.4.3.5). Catalysed by pyridoxamine 5'-phosphate oxidase: pdxH.
(R)-S-Lactoylglutathione <=> (R)-Lactate. (R)-S-Lactoylglutathione + H2O <=> Glutathione + (R)-Lactate (R01736, EC 3.1.2.6). Catalysed by hydroxyacylglutathione hydrolase: LK459_22330.
O-Acetyl-L-homoserine <=> L-Homoserine. Acetyl-CoA + L-Homoserine <=> CoA + O-Acetyl-L-homoserine (R01776, EC 2.3.1.31). Catalysed by homoserine O-acetyltransferase/O-succinyltransferase: LK459_01910.
Quinate <=> 3-Dehydroquinate. Quinate + NAD+ <=> 3-Dehydroquinate + NADH + H+ (R01872, EC 1.1.1.24). Catalysed by quinate/shikimate dehydrogenase (NAD+): LK459_22220.
O-Acetyl-L-homoserine <=> L-Homocysteine. O-Acetyl-L-homoserine + Thiosulfate + Thioredoxin + H+ <=> L-Homocysteine + Sulfite + Thioredoxin disulfide + Acetate (R02026). Catalysed by cystathionine gamma-synthase: LK459_02565; O-acetylhomoserine (thiol)-lyase: LK459_01905.
Imidazole-4-acetaldehyde <=> Imidazole-4-acetate. Imidazole-4-acetaldehyde + NAD+ + H2O <=> Imidazole-4-acetate + NADH + H+ (R04065, EC 1.2.1.3). Catalysed by aldehyde dehydrogenase (NAD+): LK459_02720, LK459_13955, LK459_15330.
Nicotinamide-beta-riboside <=> Nicotinamide. Nicotinamide-beta-riboside + Orthophosphate <=> Nicotinamide + alpha-D-Ribose 1-phosphate (R02294, EC 2.4.2.1). Catalysed by purine-nucleoside phosphorylase: LK459_01745.
Nicotinamide-beta-riboside <=> Nicotinamide D-ribonucleotide. Nicotinamide D-ribonucleotide + H2O <=> Nicotinamide-beta-riboside + Orthophosphate (R02323, EC 3.1.3.5). Catalysed by 5'-nucleotidase: LK459_06345; 5'/3'-nucleotidase: LK459_08985.
Nicotinamide D-ribonucleotide <=> NAD+. NAD+ + H2O <=> AMP + Nicotinamide D-ribonucleotide (R00103, EC 3.6.1.22, 3.6.1.9). Catalysed by NAD+ diphosphatase: nudC; nucleoside triphosphate diphosphatase: LK459_03015.
Nicotinamide D-ribonucleotide <=> NAD+. ATP + Nicotinamide D-ribonucleotide <=> Diphosphate + NAD+ (R00137, EC 2.7.7.18). Catalysed by nicotinate-nucleotide adenylyltransferase: nadD.
Deoxycytidine <=> Deoxyuridine. Deoxycytidine + H2O <=> Deoxyuridine + Ammonia (R02485, EC 3.5.4.5). Catalysed by cytidine deaminase: LK459_01795.
Deoxyuridine <=> dUMP. ATP + Deoxyuridine <=> ADP + dUMP (R02099, EC 2.7.1.21). Catalysed by thymidine kinase: LK459_14575.
Deoxyuridine <=> dUMP. dUMP + H2O <=> Deoxyuridine + Orthophosphate (R02102, EC 3.1.3.5). Catalysed by 5'-nucleotidase: LK459_06345; 5'/3'-nucleotidase: LK459_08985.
Deoxyuridine <=> Uracil. Deoxyuridine + Orthophosphate <=> Uracil + 2-Deoxy-D-ribose 1-phosphate (R02484, EC 2.4.2.4, 2.4.2.1). Catalysed by thymidine phosphorylase: LK459_01790; purine-nucleoside phosphorylase: LK459_01745.
beta-D-Fructose 6-phosphate <=> alpha-D-Glucose 6-phosphate. alpha-D-Glucose 6-phosphate <=> beta-D-Fructose 6-phosphate (R02740, EC 5.3.1.9). Catalysed by glucose-6-phosphate isomerase: pgi.
2-Deoxy-D-ribose 5-phosphate <=> D-Glyceraldehyde 3-phosphate. 2-Deoxy-D-ribose 5-phosphate <=> D-Glyceraldehyde 3-phosphate + Acetaldehyde (R01066, EC 4.1.2.4). Catalysed by deoxyribose-phosphate aldolase: deoC (LK459_05795).
2-Deoxy-D-ribose 5-phosphate <=> Deoxyribose. 2-Deoxy-D-ribose 5-phosphate + ADP <=> Deoxyribose + ATP (R02750, EC 2.7.1.15). Catalysed by ribokinase: LK459_10450.
3-Oxoacyl-[acyl-carrier protein] <=> (3R)-3-Hydroxyacyl-[acyl-carrier protein]. (3R)-3-Hydroxyacyl-[acyl-carrier protein] + NADP+ <=> 3-Oxoacyl-[acyl-carrier protein] + NADPH + H+ (R02767, EC 1.1.1.100). Catalysed by 3-oxoacyl-[acyl-carrier protein] reductase: fabG, LK459_11065, LK459_13635, LK459_15640, LK459_22520.
UDP-N-acetylmuramoyl-L-alanine <=> UDP-N-acetylmuramoyl-L-alanyl-D-glutamate. ATP + UDP-N-acetylmuramoyl-L-alanine + D-Glutamate <=> ADP + Orthophosphate + UDP-N-acetylmuramoyl-L-alanyl-D-glutamate (R02783, EC 6.3.2.9). Catalysed by UDP-N-acetylmuramoylalanine--D-glutamate ligase: murD (LK459_19420).
UDP-N-acetylmuramoyl-L-alanyl-gamma-D-glutamyl-L-lysine <=> UDPMurNAc(oyl-L-Ala-D-gamma-Glu-L-Lys-D-Ala-D-Ala). ATP + UDP-N-acetylmuramoyl-L-alanyl-gamma-D-glutamyl-L-lysine + D-Alanyl-D-alanine <=> ADP + Orthophosphate + UDPMurNAc(oyl-L-Ala-D-gamma-Glu-L-Lys-D-Ala-D-Ala) (R04573, EC 6.3.2.10). Catalysed by UDP-N-acetylmuramoyl-tripeptide--D-alanyl-D-alanine ligase: LK459_07240.
UDPMurNAc(oyl-L-Ala-D-gamma-Glu-L-Lys-D-Ala-D-Ala) <=> MurAc(oyl-L-Ala-D-gamma-Glu-L-Lys-D-Ala-D-Ala)-diphospho-undecaprenol. UDPMurNAc(oyl-L-Ala-D-gamma-Glu-L-Lys-D-Ala-D-Ala) + di-trans,poly-cis-Undecaprenyl phosphate <=> UMP + MurAc(oyl-L-Ala-D-gamma-Glu-L-Lys-D-Ala-D-Ala)-diphospho-undecaprenol (R05629, EC 2.7.8.13). Catalysed by phospho-N-acetylmuramoyl-pentapeptide-transferase: mraY.
MurAc(oyl-L-Ala-D-gamma-Glu-L-Lys-D-Ala-D-Ala)-diphospho-undecaprenol <=> Undecaprenyl-diphospho-N-acetylmuramoyl-(N-acetylglucosamine)-L-alanyl-gamma-D-glutamyl-L-lysyl-D-alanyl-D-alanine. MurAc(oyl-L-Ala-D-gamma-Glu-L-Lys-D-Ala-D-Ala)-diphospho-undecaprenol + UDP-N-acetyl-alpha-D-glucosamine <=> Undecaprenyl-diphospho-N-acetylmuramoyl-(N-acetylglucosamine)-L-alanyl-gamma-D-glutamyl-L-lysyl-D-alanyl-D-alanine + UDP (R05662, EC 2.4.1.227). Catalysed by UDP-N-acetylglucosamine--N-acetylmuramyl-(pentapeptide) pyrophosphoryl-undecaprenol N-acetylglucosamine transferase: murG.
Undecaprenyl-diphospho-N-acetylmuramoyl-(N-acetylglucosamine)-L-alanyl-gamma-D-glutamyl-L-lysyl-D-alanyl-D-alanine <=> Undecaprenyl-diphospho-N-acetylmuramoyl-(N-acetylglucosamine)-L-alanyl-D-isoglutaminyl-L-lysyl-D-alanyl-D-alanine. ATP + Undecaprenyl-diphospho-N-acetylmuramoyl-(N-acetylglucosamine)-L-alanyl-gamma-D-glutamyl-L-lysyl-D-alanyl-D-alanine + Ammonia <=> ADP + Orthophosphate + Undecaprenyl-diphospho-N-acetylmuramoyl-(N-acetylglucosamine)-L-alanyl-D-isoglutaminyl-L-lysyl-D-alanyl-D-alanine (R05030, EC 6.3.5.13). Catalysed by lipid II isoglutaminyl synthase (glutamine-hydrolysing): LK459_07100; lipid II isoglutaminyl synthase (glutamine-hydrolysing): LK459_07095.
XTP <=> Xanthosine 5'-phosphate. XTP + H2O <=> Xanthosine 5'-phosphate + Diphosphate (R02720, EC 3.6.1.66). Catalysed by XTP/dITP diphosphohydrolase: rdgB.
Pantetheine <=> Pantetheine 4'-phosphate. ATP + Pantetheine <=> ADP + Pantetheine 4'-phosphate (R02971, EC 2.7.1.33). Catalysed by type I pantothenate kinase: coaA; type III pantothenate kinase: LK459_13595.
3-Mercaptolactate <=> Mercaptopyruvate. 3-Mercaptolactate + NAD+ <=> Mercaptopyruvate + NADH + H+ (R03104, EC 1.1.1.27). Catalysed by L-lactate dehydrogenase: LK459_14905.
UDP-N-acetylmuramoyl-L-alanine <=> UDP-N-acetylmuramate. ATP + UDP-N-acetylmuramate + L-Alanine <=> ADP + Orthophosphate + UDP-N-acetylmuramoyl-L-alanine (R03193, EC 6.3.2.8). Catalysed by UDP-N-acetylmuramate--alanine ligase: murC (LK459_19435).
O-Acetyl-L-homoserine <=> L-Cystathionine. O-Acetyl-L-homoserine + L-Cysteine <=> L-Cystathionine + Acetate (R03217, EC 2.5.1.48). Catalysed by cystathionine gamma-synthase: LK459_02565.
4-Trimethylammoniobutanal <=> 4-Trimethylammoniobutanoate. 4-Trimethylammoniobutanal + NAD+ + H2O <=> 4-Trimethylammoniobutanoate + NADH + H+ (R03283, EC 1.2.1.3). Catalysed by aldehyde dehydrogenase (NAD+): LK459_02720, LK459_13955, LK459_15330.
2-Carboxy-2,5-dihydro-5-oxofuran-2-acetate <=> 3-Carboxy-cis,cis-muconate (R03307, EC 5.5.1.2). Catalysed by 3-carboxy-cis,cis-muconate cycloisomerase: LK459_08680.
3-Carboxy-cis,cis-muconate <=> 3,4-Dihydroxybenzoate. 3,4-Dihydroxybenzoate + Oxygen <=> 3-Carboxy-cis,cis-muconate (R01631, EC 1.13.11.3). Catalysed by protocatechuate 3,4-dioxygenase, alpha subunit: pcaG (LK459_08675); protocatechuate 3,4-dioxygenase, beta subunit: pcaH (LK459_08670).
2-Carboxy-2,5-dihydro-5-oxofuran-2-acetate <=> 2-Oxo-2,3-dihydrofuran-5-acetate. 2-Carboxy-2,5-dihydro-5-oxofuran-2-acetate <=> 2-Oxo-2,3-dihydrofuran-5-acetate + CO2 (R03470, EC 4.1.1.44). Catalysed by 4-carboxymuconolactone decarboxylase: LK459_12595, LK459_15315, LK459_20855, LK459_20975.
3'-AMP <=> Adenosine. 3'-AMP + H2O <=> Adenosine + Orthophosphate (R01562, EC 3.1.3.6). Catalysed by 5'/3'-nucleotidase: LK459_08985.
3'-UMP <=> Uridine. 3'-UMP + H2O <=> Uridine + Orthophosphate (R01877, EC 3.1.3.6). Catalysed by 5'/3'-nucleotidase: LK459_08985.
Cyanate <=> Carbamate. Cyanate + H+ + HCO3- <=> CO2 + Carbamate (R03546, EC 4.2.1.104). Catalysed by cyanate lyase: cynS (LK459_17460).
Carbamate <=> Carbamoyl phosphate. ATP + Carbamate <=> ADP + Carbamoyl phosphate (R01395, EC 6.3.5.5). Catalysed by carbamoyl-phosphate synthase large subunit: carB; carbamoyl-phosphate synthase small subunit: carA.
D-Allose 6-phosphate <=> D-Allulose 6-phosphate (R09030, EC 5.3.1.6). Catalysed by ribose 5-phosphate isomerase B: LK459_00535.
L-Selenocysteine <=> L-Alanine + Hydrogen selenide. L-Selenocysteine + Reduced acceptor <=> Hydrogen selenide + L-Alanine + Acceptor (R03599, EC 4.4.1.16). Catalysed by cysteine desulfurase / selenocysteine lyase: LK459_21910.
Hydrogen selenide <=> Selenophosphoric acid. ATP + Hydrogen selenide + H2O <=> AMP + Selenophosphoric acid + Orthophosphate (R03595, EC 2.7.9.3). Catalysed by selenide, water dikinase: selD (LK459_04640).
Selenophosphoric acid <=> L-Selenocysteinyl-tRNA(Sec). L-Seryl-tRNA(Sec) + Selenophosphoric acid <=> L-Selenocysteinyl-tRNA(Sec) + Orthophosphate (R08219, EC 2.9.1.1). Catalysed by L-seryl-tRNA(Ser) seleniumtransferase: selA (LK459_04630).
Aminoacetone <=> Methylglyoxal. Aminoacetone + H2O + Oxygen <=> Methylglyoxal + Ammonia + Hydrogen peroxide (R02529, EC 1.4.3.21). Catalysed by primary-amine oxidase: LK459_14300.
Glutaminyl-tRNA <=> L-Glutamyl-tRNA(Gln). Glutaminyl-tRNA + L-Glutamate + Orthophosphate + ADP <=> L-Glutamyl-tRNA(Gln) + L-Glutamine + ATP + H2O (R03905, EC 6.3.5.7). Catalysed by aspartyl-tRNA(Asn)/glutamyl-tRNA(Gln) amidotransferase subunit A: LK459_13175, gatA (LK459_18185); aspartyl-tRNA(Asn)/glutamyl-tRNA(Gln) amidotransferase subunit B: gatB (LK459_18220); aspartyl-tRNA(Asn)/glutamyl-tRNA(Gln) amidotransferase subunit C: gatC (LK459_18180).
3'-CMP <=> Cytidine. 3'-CMP + H2O <=> Cytidine + Orthophosphate (R02370, EC 3.1.3.6). Catalysed by 5'/3'-nucleotidase: LK459_08985.
3-Hydroxyisovaleryl-CoA <=> 3-Methylcrotonyl-CoA. 3-Hydroxyisovaleryl-CoA <=> 3-Methylcrotonyl-CoA + H2O (R04137, EC 4.2.1.17). Catalysed by enoyl-CoA hydratase: LK459_05410, LK459_18025; 3-hydroxyacyl-CoA dehydrogenase / enoyl-CoA hydratase / 3-hydroxybutyryl-CoA epimerase: LK459_10875.
alpha-D-Galactosyl-(1->4)-beta-D-galactosyl-(1->4)-beta-D-glucosyl-(1<->1)-ceramide <=> Lactosylceramide. alpha-D-Galactosyl-(1->4)-beta-D-galactosyl-(1->4)-beta-D-glucosyl-(1<->1)-ceramide + H2O <=> D-Galactose + Lactosylceramide (R03618, EC 3.2.1.22). Catalysed by alpha-galactosidase: LK459_17130.
(2S,3S)-3-Hydroxy-2-methylbutanoyl-CoA <=> 2-Methylacetoacetyl-CoA. (2S,3S)-3-Hydroxy-2-methylbutanoyl-CoA + NAD+ <=> 2-Methylacetoacetyl-CoA + NADH + H+ (R04203, EC 1.1.1.35). Catalysed by 3-hydroxyacyl-CoA dehydrogenase / enoyl-CoA hydratase / 3-hydroxybutyryl-CoA epimerase: LK459_10875.
(2S,3S)-3-Hydroxy-2-methylbutanoyl-CoA <=> 2-Methylbut-2-enoyl-CoA. (2S,3S)-3-Hydroxy-2-methylbutanoyl-CoA <=> 2-Methylbut-2-enoyl-CoA + H2O (R04204, EC 4.2.1.17). Catalysed by enoyl-CoA hydratase: LK459_05410, LK459_18025; 3-hydroxyacyl-CoA dehydrogenase / enoyl-CoA hydratase / 3-hydroxybutyryl-CoA epimerase: LK459_10875.
2-Methylbut-2-enoyl-CoA <=> (S)-2-Methylbutanoyl-CoA. (S)-2-Methylbutanoyl-CoA + Acceptor <=> 2-Methylbut-2-enoyl-CoA + Reduced acceptor (R03172, EC 1.3.8.5, 1.3.8.7). Catalysed by acyl-CoA dehydrogenase: LK459_02340, LK459_09530, LK459_10790, LK459_14400, LK459_15425, LK459_17065, LK459_21030; short-chain 2-methylacyl-CoA dehydrogenase: LK459_03750.
4-Hydroxyphenylethanol <=> 4-Hydroxyphenylacetaldehyde. 4-Hydroxyphenylethanol + NAD+ <=> 4-Hydroxyphenylacetaldehyde + NADH + H+ (R04304, EC 1.1.1.90). Catalysed by aryl-alcohol dehydrogenase: LK459_08620, LK459_13050.
O-1-Alk-1-enyl-2-acyl-sn-glycero-3-phosphoethanolamine <=> 1-Alkenyl-2-acylglycerol. O-1-Alk-1-enyl-2-acyl-sn-glycero-3-phosphoethanolamine + H2O <=> 1-Alkenyl-2-acylglycerol + Ethanolamine phosphate (R07381, EC 3.1.4.3). Catalysed by phospholipase C: LK459_02705.
Phenylpropanoate <=> cis-3-(Carboxy-ethyl)-3,5-cyclo-hexadiene-1,2-diol. Phenylpropanoate + Oxygen + NADH + H+ <=> cis-3-(Carboxy-ethyl)-3,5-cyclo-hexadiene-1,2-diol + NAD+ (R06782, EC 1.14.12.19). Catalysed by 3-phenylpropionate/trans-cinnamate dioxygenase ferredoxin reductase component: LK459_08630, LK459_10120, LK459_10385, LK459_15630.
5-Hydroxyindoleacetaldehyde <=> 5-Hydroxyindoleacetate. 5-Hydroxyindoleacetaldehyde + NAD+ + H2O <=> 5-Hydroxyindoleacetate + H+ + NADH (R04903, EC 1.2.1.3). Catalysed by aldehyde dehydrogenase (NAD+): LK459_02720, LK459_13955, LK459_15330.
L-Selenocysteine <=> L-Selenocystathionine. O-Phosphorylhomoserine + L-Selenocysteine <=> L-Selenocystathionine + Orthophosphate (R04944, EC 2.5.1.48). Catalysed by cystathionine gamma-synthase: LK459_02565.
L-Selenocystathionine <=> Selenohomocysteine. L-Selenocystathionine + H2O <=> Selenohomocysteine + Ammonia + Pyruvate (R04941, EC 4.4.1.13). Catalysed by cysteine-S-conjugate beta-lyase: LK459_09590.
Selenohomocysteine <=> L-Selenomethionine. Selenohomocysteine + 5-Methyltetrahydropteroyltri-L-glutamate <=> L-Selenomethionine + Tetrahydropteroyltri-L-glutamate (R09365, EC 2.1.1.13, 2.1.1.14). Catalysed by 5-methyltetrahydrofolate--homocysteine methyltransferase: metH; 5-methyltetrahydropteroyltriglutamate--homocysteine methyltransferase: metE, LK459_11085.
L-Selenomethionine <=> Selenomethionyl-tRNA(Met). ATP + L-Selenomethionine + tRNA(Met) <=> AMP + Diphosphate + Selenomethionyl-tRNA(Met) (R04773, EC 6.1.1.10). Catalysed by methionyl-tRNA synthetase: metG (LK459_03380).
L-Selenocysteine <=> L-Selenocystathionine. O-Succinyl-L-homoserine + L-Selenocysteine <=> L-Selenocystathionine + Succinate (R04946, EC 2.5.1.48). Catalysed by cystathionine gamma-synthase: LK459_02565.
Guanosine 3'-phosphate <=> Guanosine. Guanosine 3'-phosphate + H2O <=> Guanosine + Orthophosphate (R02148, EC 3.1.3.6). Catalysed by 5'/3'-nucleotidase: LK459_08985.
trans-3-Chloroacrylic acid <=> trans-3-Chloroallyl aldehyde. trans-3-Chloroallyl aldehyde + H2O <=> trans-3-Chloroacrylic acid + 2 H+ (R05237, EC 1.2.1.3). Catalysed by aldehyde dehydrogenase (NAD+): LK459_02720, LK459_13955, LK459_15330.
trans-3-Chloroallyl aldehyde <=> trans-3-Chloro-2-propene-1-ol. trans-3-Chloro-2-propene-1-ol + NAD+ <=> trans-3-Chloroallyl aldehyde + NADH + H+ (R05233, EC 1.1.1.1). Catalysed by S-(hydroxymethyl)glutathione dehydrogenase / alcohol dehydrogenase: LK459_05685, LK459_10235, LK459_12555, LK459_12630, LK459_12650, LK459_18870; alcohol dehydrogenase, propanol-preferring: adhP, LK459_10270, LK459_16845.
cis-3-Chloroacrylic acid <=> cis-3-Chloroallyl aldehyde. cis-3-Chloroallyl aldehyde + H2O <=> cis-3-Chloroacrylic acid + 2 H+ (R05238, EC 1.2.1.3). Catalysed by aldehyde dehydrogenase (NAD+): LK459_02720, LK459_13955, LK459_15330.
cis-3-Chloroallyl aldehyde <=> cis-3-Chloro-2-propene-1-ol. cis-3-Chloro-2-propene-1-ol + NAD+ <=> cis-3-Chloroallyl aldehyde + NADH + H+ (R05234, EC 1.1.1.1). Catalysed by S-(hydroxymethyl)glutathione dehydrogenase / alcohol dehydrogenase: LK459_05685, LK459_10235, LK459_12555, LK459_12630, LK459_12650, LK459_18870; alcohol dehydrogenase, propanol-preferring: adhP, LK459_10270, LK459_16845.
Chloroacetic acid <=> Chloroacetaldehyde. Chloroacetaldehyde + NAD+ + H2O <=> Chloroacetic acid + NADH + H+ (R05286, EC 1.2.1.3). Catalysed by aldehyde dehydrogenase (NAD+): LK459_02720, LK459_13955, LK459_15330.
Chloroacetic acid <=> Glycolate. Chloroacetic acid + H2O <=> Glycolate + Hydrochloric acid (R05287, EC 3.8.1.2). Catalysed by 2-haloacid dehalogenase: LK459_22565.
Adipyl-CoA <=> 5-Carboxy-2-pentenoyl-CoA. Adipyl-CoA + FAD <=> 5-Carboxy-2-pentenoyl-CoA + FADH2 (R06943, EC 1.3.99.-). Catalysed by acyl-CoA dehydrogenase: LK459_02750.
2-Chloromaleylacetate <=> 2-Maleylacetate. 2-Chloromaleylacetate + NADH <=> 2-Maleylacetate + NAD+ + Cl- (R05355, EC 1.3.1.32). Catalysed by maleylacetate reductase: LK459_12645, LK459_20895.
cis-2-Chloro-4-carboxymethylenebut-2-en-1,4-olide <=> 2-Chloromaleylacetate. cis-2-Chloro-4-carboxymethylenebut-2-en-1,4-olide + H2O <=> 2-Chloromaleylacetate (R05511, EC 3.1.1.45). Catalysed by carboxymethylenebutenolidase: LK459_02000, LK459_10695.
4-Chlorophenol <=> 4-Chlorocatechol. 4-Chlorophenol + Oxygen + NADPH + H+ <=> 4-Chlorocatechol + NADP+ + H2O (R05441, EC 1.14.13.20). Catalysed by 2,4-dichlorophenol 6-monooxygenase: LK459_00990.
Cobalt-precorrin 3 <=> Cobalt-precorrin 4. Cobalt-precorrin 3 + S-Adenosyl-L-methionine <=> Cobalt-precorrin 4 + S-Adenosyl-L-homocysteine (R05809, EC 2.1.1.131). Catalysed by precorrin-2 C20-methyltransferase / precorrin-3B C17-methyltransferase: cobJ.
L-Allothreonine <=> Glycine. L-Allothreonine <=> Glycine + Acetaldehyde (R06171, EC 4.1.2.48). Catalysed by threonine aldolase: LK459_20345.
4-Fluorocatechol <=> 3-Fluoro-cis,cis-muconate. 4-Fluorocatechol + Oxygen <=> 3-Fluoro-cis,cis-muconate (R08115, EC 1.13.11.1). Catalysed by catechol 1,2-dioxygenase: catA.
4-Fluoromuconolactone <=> 2-Maleylacetate. 4-Fluoromuconolactone + H2O <=> 2-Maleylacetate + Hydrofluoric acid (R08121, EC 3.1.1.45). Catalysed by carboxymethylenebutenolidase: LK459_02000, LK459_10695.
Linamarin <=> Acetone cyanohydrin. Linamarin + H2O <=> Acetone cyanohydrin + beta-D-Glucose (R10040, EC 3.2.1.21). Catalysed by beta-glucosidase: LK459_18720; beta-glucosidase: LK459_18970.
Propan-2-ol <=> Acetone. Propan-2-ol + NAD+ <=> Acetone + NADH + H+ (R10703, EC 1.1.1.-). Catalysed by alcohol dehydrogenase: LK459_08580; alcohol dehydrogenase: LK459_08390.
(S)-2-Aminobutanoate <=> 2-Oxobutanoate. (S)-2-Aminobutanoate + 2-Oxoglutarate <=> 2-Oxobutanoate + L-Glutamate (R10991, EC 2.6.1.42). Catalysed by branched-chain amino acid aminotransferase: LK459_19165.
Bilirubin <=> Biliverdin. Bilirubin + Oxidised coenzyme F420-(gamma-Glu)n <=> Biliverdin + Reduced coenzyme F420-(gamma-Glu)n (R12481, EC 1.3.98.-). Catalysed by F420H(2)-dependent biliverdin reductase: LK459_21440.
Daidzin <=> Daidzein. Daidzin + H2O <=> Daidzein + beta-D-Glucose (R13051, EC 3.2.1.21). Catalysed by beta-glucosidase: LK459_18720; beta-glucosidase: LK459_18970.

## Other genes on the map
LK459_05190: nuclear transport factor 2 family protein [K01822; EC 5.3.3.1]
LK459_09540: nuclear transport factor 2 family protein [K01822; EC 5.3.3.1]
LK459_13810: nuclear transport factor 2 family protein [K01822; EC 5.3.3.1]
LK459_01120: F0F1 ATP synthase subunit A [K02108]
LK459_01105: F0F1 ATP synthase subunit B/delta [K02109]
LK459_01110: F0F1 ATP synthase subunit B [K02109]
LK459_01115: F0F1 ATP synthase subunit C [K02110]
atpA (LK459_01100): F0F1 ATP synthase subunit alpha [K02111; EC 7.1.2.2, 7.2.2.1]
atpD (LK459_01090): F0F1 ATP synthase subunit beta [K02112; EC 7.1.2.2, 7.2.2.1]
LK459_01085: F0F1 ATP synthase subunit epsilon [K02114]
LK459_01095: F0F1 ATP synthase subunit gamma [K02115]
ctaD (LK459_17980): cytochrome c oxidase subunit I [K02274; EC 7.1.1.9]
LK459_19205: cytochrome c oxidase subunit II [K02275; EC 7.1.1.9]
LK459_19240: heme-copper oxidase subunit III [K02276; EC 7.1.1.9]
LK459_19400: penicillin-binding protein 2 [K03587; EC 3.4.16.4]
LK459_09205: aromatic ring-hydroxylating dioxygenase subunit alpha [K03862; EC 1.14.13.82]
LK459_09200: PDR/VanB family oxidoreductase [K03863]
LK459_10470: NAD(P)/FAD-dependent oxidoreductase [K03885; EC 1.6.5.9]
LK459_20580: NAD(P)/FAD-dependent oxidoreductase [K03885; EC 1.6.5.9]
LK459_19235: cytochrome c [K03889; EC 7.1.1.8]
LK459_19230: ubiquinol-cytochrome c reductase iron-sulfur subunit [K03890; EC 7.1.1.8]
LK459_19225: cytochrome bc complex cytochrome b subunit [K03891; EC 7.1.1.8]
LK459_09240: penicillin-binding protein 2 [K05364]
LK459_01865: serine hydrolase [K07258; EC 3.4.16.4]
dacB (LK459_13485): D-alanyl-D-alanine carboxypeptidase/D-alanyl-D-alanine-endopeptidase [K07259; EC 3.4.16.4, 3.4.21.-]
LK459_21665: lysine N(6)-hydroxylase/L-ornithine N(5)-oxygenase family protein [K10531; EC 1.14.13.195, 1.14.13.196]
LK459_07725: galactan 5-O-arabinofuranosyltransferase [K13686; EC 2.4.2.46]
LK459_07815: glycosyltransferase family 39 protein [K13687; EC 2.4.2.-]
LK459_07670: glycosyltransferase family 39 protein [K14340; EC 2.4.1.-]
LK459_02940: acyl-CoA desaturase [K22769; EC 1.14.19.-]
LK459_08735: fatty acid desaturase [K22769; EC 1.14.19.-]
LK459_16585: fatty acid desaturase [K22769; EC 1.14.19.-]
LK459_16590: fatty acid desaturase [K22769; EC 1.14.19.-]
LK459_02935: ferredoxin reductase [K22770]
LK459_08740: ferredoxin reductase [K22770]
LK459_16570: ferredoxin reductase [K22770]
LK459_19210: cytochrome c oxidase subunit 4 [K27109; EC 7.1.1.9]

## Modules complete in this genome
Valine/isoleucine biosynthesis, pyruvate => valine / 2-oxobutanoate => isoleucine (M00019)
Serine biosynthesis, glycerate-3P => serine (M00020)
Shikimate pathway, phosphoenolpyruvate + erythrose-4P => chorismate (M00022)
GABA (gamma-Aminobutyrate) shunt (M00027)
Tetrahydrofolate biosynthesis, GTP => THF (M00126)
C10-C20 isoprenoid biosynthesis, bacteria (M00364)
C10-C20 isoprenoid biosynthesis, archaea (M00365)
Histidine biosynthesis, PRPP => histidine (M00026)
Ornithine biosynthesis, glutamate => ornithine (M00028)
Methionine degradation (M00035)
De novo purine biosynthesis, PRPP + glutamine => IMP (M00048)
Adenine ribonucleotide biosynthesis, IMP => ADP,ATP (M00049)
Guanine ribonucleotide biosynthesis, IMP => GDP,GTP (M00050)
Pyrimidine ribonucleotide biosynthesis, UMP => UDP/UTP,CDP/CTP (M00052)
Ectoine biosynthesis, aspartate => ectoine (M00033)
Deoxyribonucleotide biosynthesis, ADP/GDP/CDP/UDP => dATP/dGTP/dCTP/dUTP (M00053)
beta-Oxidation, acyl-CoA synthesis (M00086)
Succinate dehydrogenase, prokaryotes (M00149)
Citrate cycle, first carbon oxidation, oxaloacetate => 2-oxoglutarate (M00010)
Citrate cycle, second carbon oxidation, 2-oxoglutarate => oxaloacetate (M00011)
Glyoxylate cycle (M00012)
Glycolysis, core module involving three-carbon compounds (M00002)
Gluconeogenesis, oxaloacetate => fructose-6P (M00003)
Pentose phosphate pathway (Pentose phosphate cycle) (M00004)
PRPP biosynthesis, ribose-5P => PRPP (M00005)
Pentose phosphate pathway, oxidative phase, glucose-6P => ribulose-5P (M00006)
Glycolysis (Embden-Meyerhof pathway), glucose => pyruvate (M00001)
NAD biosynthesis, aspartate => quinolinate => NAD (M00115)
Pantothenate biosynthesis, valine/L-aspartate => pantothenate (M00119)
Pentose phosphate pathway, non-oxidative phase, fructose-6P => ribose-5P (M00007)
Citrate cycle (TCA cycle, Krebs cycle) (M00009)
Proline biosynthesis, glutamate => proline (M00015)
Lysine biosynthesis, succinyl-DAP pathway, aspartate => lysine (M00016)
Methionine biosynthesis, aspartate => homoserine => methionine (M00017)
Threonine biosynthesis, aspartate => homoserine => threonine (M00018)
Coenzyme A biosynthesis, pantothenate => CoA (M00120)
Biotin biosynthesis, pimeloyl-ACP/CoA => biotin (M00123)
C5 isoprenoid biosynthesis, non-mevalonate pathway (M00096)
Acylglycerol degradation (M00098)
Propanoyl-CoA metabolism, propanoyl-CoA => succinyl-CoA (M00741)
Assimilatory sulfate reduction, sulfate => H2S (M00176)
Cytochrome bc1 complex respiratory unit (M00151)
Cytochrome c oxidase, prokaryotes (M00155)
UDP-Glc biosynthesis, Glc => UDP-Glc (M00549)
Betaine biosynthesis, choline => betaine (M00555)
Glycine cleavage system (M00621)
Dissimilatory nitrate reduction, nitrate => ammonia (M00530)
Isoleucine biosynthesis, threonine => 2-oxobutanoate => isoleucine (M00570)
F-type ATPase, prokaryotes and chloroplasts (M00157)
Phosphate acetyltransferase-acetate kinase pathway, acetyl-CoA => acetate (M00579)
Leucine biosynthesis, 2-oxoisovalerate => 2-oxoisocaproate (M00432)
Fatty acid biosynthesis, initiation (M00082)
Fatty acid biosynthesis, elongation (M00083)
CAM (Crassulacean acid metabolism), dark (M00168)
Pyruvate oxidation, pyruvate => acetyl-CoA (M00307)
beta-Oxidation (M00087)
Phosphatidylethanolamine (PE) biosynthesis, PA => PS => PE (M00093)
Arginine biosynthesis, ornithine => arginine (M00844)
Siroheme biosynthesis, glutamyl-tRNA => siroheme (M00846)
dTDP-L-Rha biosynthesis, Glc-1P => dTDP-L-Rha (M00793)
Glycogen biosynthesis, glucose-1P => glycogen/starch (M00854)
Lipoic acid biosynthesis, plants and bacteria, octanoyl-ACP => dihydrolipoyl-E2/H (M00881)
Pyrimidine deoxyribonucleotide biosynthesis, UDP => dTTP (M00938)
Betaine degradation, bacteria, betaine => pyruvate (M00975)
Proline degradation, proline => glutamate (M00970)
Proline metabolism (M00972)
Heme biosynthesis, bacteria, glutamyl-tRNA => coproporphyrin III => heme (M00926)
UDP-GlcNAc biosynthesis, prokaryotes, Fru-6P => UDP-GlcNAc (M00909)
Pyridoxal phosphate biosynthesis, R5P + glyceraldehyde-3P + glutamine => pyridoxal-P (M00916)
UDP-MurNAc biosynthesis, Fru-6P => UDP-MurNAc (M00995)
Galactofuranan biosynthesis, decaprenyl phosphate + UDP-GlcNAc (+ dTDP-Rha/UDP-Galf) => GL-5 (M00888)
Mycolic acid biosynthesis, meromycolic acid + alpha-carboxyacyl-CoA + trehalose => TMM => TDM/mAGP/GMM (M00887)
UDP-Galf biosynthesis, UDP-Glc => UDP-Galf (M01004)
Meromycolic acid biosynthesis, initiation and elongation FAS II (KasA) (M00885)
Methylcitrate cycle (M00982)
GDP-Man biosynthesis, Fru-6P => GDP-Man (M01000)

## Related pathways
Glycolysis / Gluconeogenesis; Citrate cycle (TCA cycle); Pentose phosphate pathway; Pentose and glucuronate interconversions; Fructose and mannose metabolism; Galactose metabolism; Ascorbate and aldarate metabolism; Fatty acid biosynthesis; Fatty acid degradation; Steroid biosynthesis; Secondary bile acid biosynthesis; Ubiquinone and other terpenoid-quinone biosynthesis; Oxidative phosphorylation; Arginine biosynthesis; Purine metabolism; Pyrimidine metabolism; Alanine, aspartate and glutamate metabolism; Glycine, serine and threonine metabolism; Monobactam biosynthesis; Cysteine and methionine metabolism; Valine, leucine and isoleucine degradation; Valine, leucine and isoleucine biosynthesis; Lysine biosynthesis; Lysine degradation; Arginine and proline metabolism; Carbapenem biosynthesis; Histidine metabolism; Tyrosine metabolism; Phenylalanine metabolism; Chlorocyclohexane and chlorobenzene degradation; Benzoate degradation; Fluorobenzoate degradation; Tryptophan metabolism; Phenylalanine, tyrosine and tryptophan biosynthesis; Novobiocin biosynthesis; beta-Alanine metabolism; Taurine and hypotaurine metabolism; Selenocompound metabolism; Cyanoamino acid metabolism; D-Amino acid metabolism; Glutathione metabolism; Starch and sucrose metabolism; Other types of O-glycan biosynthesis; Mannose type O-glycan biosynthesis; Amino sugar and nucleotide sugar metabolism; Streptomycin biosynthesis; Polyketide sugar unit biosynthesis; Acarbose and validamycin biosynthesis; O-Antigen nucleotide sugar biosynthesis; O-Antigen repeat unit biosynthesis; Exopolysaccharide biosynthesis; Peptidoglycan biosynthesis; Teichoic acid biosynthesis; Glycerolipid metabolism; Inositol phosphate metabolism; Glycerophospholipid metabolism; alpha-Linolenic acid metabolism; Sphingolipid metabolism; Pyruvate metabolism; Dioxin degradation; Xylene degradation; Toluene degradation; Chloroalkane and chloroalkene degradation; Naphthalene degradation; Aminobenzoate degradation; Glyoxylate and dicarboxylate metabolism; Propanoate metabolism; Styrene degradation; Butanoate metabolism; C5-Branched dibasic acid metabolism; One carbon pool by folate; Methane metabolism; Carbon fixation by Calvin cycle; Other carbon fixation pathways; Thiamine metabolism; Riboflavin metabolism; Vitamin B6 metabolism; Nicotinate and nicotinamide metabolism; Pantothenate and CoA biosynthesis; Biotin metabolism; Lipoic acid metabolism; Folate biosynthesis; Atrazine degradation; Porphyrin metabolism; Terpenoid backbone biosynthesis; Limonene degradation; Carotenoid biosynthesis; Pinene, camphor and geraniol degradation; Nitrogen metabolism; Sulfur metabolism; Caprolactam degradation; Degradation of flavonoids; Steroid degradation; Biosynthesis of various plant secondary metabolites; Biosynthesis of unsaturated fatty acids; Biosynthesis of siderophore group nonribosomal peptides; Biosynthesis of vancomycin group antibiotics; Biosynthesis of type II polyketide products; Biosynthesis of enediyne antibiotics
